386585.154 (emmamglass/ProbioticsAndWomensHealth): Fructose and mannose metabolism
Organism: Escherichia coli O157:H7 str. Sakai
30 reactions and 72 genes.
The model file names no subsystems; reactions are grouped by the subsystem or pathway that their identifiers have in BiGG, VMH, KEGG or MetaCyc, so a group may be only a fragment of its pathway.
Identifiers like eok:G2583_3351 are KEGG genes, often of other species, which seem to stand in for this genome's matching genes.

1. Protein-N(pai)-phosphohistidine:sugar N(pai)-phosphotransferase, EC 2.7.1.69
   Sorbitol + Protein N-pros-phosphohistidine <=> Protein histidine + D-mannitol-1-phosphate  (cytosol)
   Genes: eok:G2583_3351 or ece:Z4005 or ece:Z4009 or ece:Z4006 or ece:Z4011

2. rxn02313, EC 1.1.1.-
   L-Sorbose 1P + NADPH + H+ <=> D-mannitol-1-phosphate + NADP  (cytosol)
   Genes: ecs:ECs4941 or ecs:ECs3807

3. D-sorbitol-6-phosphate:NAD 2-oxidoreductase, EC 1.1.1.140
   NAD + D-mannitol-1-phosphate <=> NADH + H+ + D-fructose-6-phosphate  (cytosol)
   Genes: ecs:ECs5003 or ece:Z4012

4. D-Mannitol-1-Phosphate:Nad+ 5-Oxidoreductase, EC 1.1.1.140
   NAD + D-mannitol-1-phosphate <=> NADH + H+ + 6-O-phosphonato-beta-D-fructofuranose  (cytosol)
   Genes: ecv:APECO1_2857 or ece:Z5024

5. ATP:D-fructose 6-phosphotransferase, EC 2.7.1.1, 2.7.1.4
   ATP + D-Fructose <=> ADP + H+ + 6-O-phosphonato-beta-D-fructofuranose  (cytosol)
   Genes: ecs:ECs0444 or ecs:ECs3242

6. D-mannose-6-phosphate aldose-ketose-isomerase, EC 5.3.1.8
   D-mannose-6-phosphate <=> 6-O-phosphonato-beta-D-fructofuranose  (cytosol)
   Genes: ece:Z2616

7. Protein-N(pai)-phosphohistidine:sugar N(pai)-phosphotransferase, EC 2.7.1.69
   D-Mannitol + Protein N-pros-phosphohistidine <=> 1-O-phosphonato-D-mannitol + Protein histidine  (cytosol)
   Genes: eco:b2933 or eco:b2934 or ecs:ECs4475 or dat:HRM2_08670 or hau:Haur_1527

8. Protein-N(pai)-phosphohistidine:sugar N(pai)-phosphotransferase, EC 2.7.1.69
   D-Fructose + Protein N-pros-phosphohistidine <=> D-fructose-1-phosphate + Protein histidine  (cytosol)
   Genes: hhl:Halha_0477 or cvi:CV_2309 or lwe:lwe0386 or eav:EH197_11500 or stro:STRMOE7_15660 or ece:Z3425 or bbru:Bbr_1386 or str:Sterm_1458 or ptl:AOT13_04155 or pds:CAY62_18155

9. D-Fructose 1-phosphate D-glyceraldehyde-3-phosphate-lyase, EC 4.1.2.13
   D-fructose-1-phosphate <=> Glycerone-phosphate + D-Glyceraldehyde  (cytosol)
   Genes: eco:b2925 or dov:DSCO28_33870 or has:Halsa_0384 or ecs:ECs5069 or eco:b2097

10. L-Fuculose-1-Phosphate Lactaldehyde-Lyase, EC 4.1.2.17
   L-Fuculose1-phosphate <=> L-Lactaldehyde + Glycerone-phosphate  (cytosol)
   Genes: rpne:NCTC8284_00979 or ece:Z4117

11. L-Rhamnulose-1-phosphate lactaldehyde-lyase, EC 4.1.2.19
   L-Rhamnulose 1-phosphate <=> Glycerone-phosphate + L-Lactaldehyde  (cytosol)
   Genes: ece:Z5446

12. rxn01619, EC 4.1.2.-, 4.1.2.53
   2-Dehydro-3-deoxy-L-rhamnonate <=> Pyruvate + L-Lactaldehyde  (cytosol)
   Genes: ece:Z3503

13. Fructose-1-Phosphate Kinase, EC 2.7.1.56
   ATP + D-fructose-1-phosphate <=> ADP + H+ + D-fructose-1,6-bisphosphate  (cytosol)
   Genes: eco:b2168

14. Protein-N(pai)-phosphohistidine:sugar N(pai)-phosphotransferase, EC 2.7.1.69
   beta-D-Mannose + Protein N-pros-phosphohistidine <=> D-mannose-6-phosphate + Protein histidine  (cytosol)
   Genes: eco:b1817 or eco:b1818 or eco:b1819 or lzh:D1B17_12095 or lpq:AF91_15385

15. D-Mannose 6-phosphate 1,6-phosphomutase, EC 5.4.2.8
   D-Mannose1-phosphate <=> D-mannose-6-phosphate  (cytosol)
   Genes: ece:Z3194 or ece:Z3212

16. Protein-N(pai)-phosphohistidine:sugar N(pai)-phosphotransferase, EC 2.7.1.69
   L-Sorbose + Protein N-pros-phosphohistidine <=> L-Sorbose 1P + Protein histidine  (cytosol)
   Genes: ece:Z5615 or ece:Z5617 or ece:Z5614 or ece:Z5616

17. D-Mannitol:NAD+ 2-oxidoreductase, EC 1.1.1.11, 1.1.1.124, 1.1.1.138
   NAD + D-Mannitol <=> NADH + H+ + D-Fructose  (cytosol)
   Genes: psts:E05_23030

18. alpha-D-Glucose aldose-ketose-isomerase, EC 5.3.1.5
   ALPHA-D-GLUCOSE <=> D-Fructose  (cytosol)
   Genes: ece:Z4990

19. beta-D-Fructan fructohydrolase, EC 3.2.1.80
   Levan + H2O <=> D-Fructose  (cytosol)
   Genes: marf:CJ739_2575

20. D-Glucitol:NAD+ 2-oxidoreductase, EC 1.1.1.124, 1.1.1.138, 1.1.1.14
   NAD + Sorbitol <=> NADH + H+ + D-Fructose  (cytosol)
   Genes: etw:ECSP_2346 or aad:TC41_2611 or hals:D7D81_07000 or ruk:A4V00_07335

21. D-Allose-6-Phosphate Aldose-Ketose-Isomerase, EC 5.3.1.-
   D-Allose 6-phosphate <=> Allulose 6-phosphate  (cytosol)
   Genes: hor:Hore_17930 or pcay:FRD00_24375 or dfg:B0537_15720

22. Mannose-1-Phosphate Guanylyltransferase, EC 2.7.7.13
   GTP + D-Mannose1-phosphate => PPi + GDP-mannose  (cytosol)
   Genes: ece:Z3213 or ece:Z3195

23. GDP-D-mannose 4,6-dehydratase, EC 4.2.1.47
   GDP-mannose => GDP-4-dehydro-D-rhamnose + H2O  (cytosol)
   Genes: ece:Z3198 or eco:b2053

24. GDP-L-fucose synthase, EC 1.1.1.271
   NADPH + H+ + GDP-4-dehydro-D-rhamnose <=> GDP-L-fucose + NADP  (cytosol)
   Genes: ece:Z3216 or ece:Z3197

25. alpha-D-mannosyl-3-phosphoglycerate phosphohydrolase, EC 3.1.3.70
   2-(alpha-D-Mannosyl)-3-phosphoglycerate + H2O => alpha-Mannosylglycerate + Phosphate  (cytosol)
   Genes: ece:Z3045

26. L-Fucose Aldose-Ketose-Isomerase, EC 5.3.1.25, 5.3.1.3
   L-Fucose <=> L-Fuculose  (cytosol)
   Genes: ece:Z4119

27. ATP:L-fuculose 1-phosphotransferase, EC 2.7.1.51
   L-Fuculose + ATP <=> ADP + H+ + L-Fuculose1-phosphate  (cytosol)
   Genes: ece:Z4120

28. L-Rhamnose ketol-isomerase, EC 5.3.1.14
   alpha-L-Rhamnose <=> L-Rhamnulose  (cytosol)
   Genes: ecs:ECs4830

29. ATP:L-rhamnulose 1-phosphotransferase, EC 2.7.1.5
   L-Rhamnulose + ATP <=> ADP + H+ + L-Rhamnulose 1-phosphate  (cytosol)
   Genes: ecs:ECs4831

30. L-Rhamnonate hydro-lyase, EC 4.2.1.90
   L-Rhamnonate => H2O + 2-Dehydro-3-deoxy-L-rhamnonate  (cytosol)
   Genes: ecf:ECH74115_3388

Genes: ecs:ECs4941, ecs:ECs3807, eok:G2583_3351, ece:Z4005, ece:Z4009, ece:Z4006, ece:Z4011, ecs:ECs5003, ece:Z4012, eco:b2933, eco:b2934, ecs:ECs4475, dat:HRM2_08670, hau:Haur_1527, hhl:Halha_0477, cvi:CV_2309, lwe:lwe0386, eav:EH197_11500, stro:STRMOE7_15660, ece:Z3425, bbru:Bbr_1386, str:Sterm_1458, ptl:AOT13_04155, pds:CAY62_18155, eco:b1817, eco:b1818, eco:b1819, lzh:D1B17_12095, lpq:AF91_15385, psts:E05_23030, rpne:NCTC8284_00979, ece:Z4117, ecs:ECs0444, ecs:ECs3242, ece:Z4990, hor:Hore_17930, pcay:FRD00_24375, dfg:B0537_15720, marf:CJ739_2575, ece:Z5446, ece:Z4120, ecs:ECs4831, ece:Z5615, ece:Z5617, ece:Z5614, ece:Z5616, ece:Z3194, ece:Z3212, ece:Z2616, ece:Z3198, eco:b2053, ece:Z3213, ece:Z3195, eco:b2925, dov:DSCO28_33870, has:Halsa_0384, ecs:ECs5069, eco:b2097, ece:Z3216, ece:Z3197, eco:b2168, ece:Z3045, etw:ECSP_2346, aad:TC41_2611, hals:D7D81_07000, ruk:A4V00_07335, ecv:APECO1_2857, ece:Z5024, ece:Z4119, ece:Z3503, ecs:ECs4830, ecf:ECH74115_3388